155615.5 (emmamglass/Bacterial_Pathogens_GENRE_Database): Phenylalanine, tyrosine and tryptophan biosynthesis
Organism: Fusobacterium nucleatum
14 reactions and 13 genes.
The model file names no subsystems; reactions are grouped by the subsystem or pathway that their identifiers have in BiGG, VMH, KEGG or MetaCyc, so a group may be only a fragment of its pathway.
The model names genes by KEGG entries, such as ipo:Ilyop_1568. These are probably homologs, not this organism's own genes.

- Pretyrosine + H+ → H2O + CO2 + L-Phenylalanine in the cytosol. L-Arogenate hydro-lyase (decarboxylating) (EC 4.2.1.51, 4.2.1.91), encoded by ipo:Ilyop_1568.
- Shikimate + ATP ⇌ 3-phosphoshikimate + ADP + H+ in the cytosol. ATP:shikimate 3-phosphotransferase (EC 2.7.1.71), encoded by fnc:HMPREF0946_00301.
- Phosphoenolpyruvate + 3-phosphoshikimate → 5-O--1-Carboxyvinyl-3-phosphoshikimate + Phosphate in the cytosol. 3-Phosphoshikimate 1-Carboxyvinyltransferase (EC 2.5.1.19), encoded by fnc:HMPREF0946_00404.
- 5-O--1-Carboxyvinyl-3-phosphoshikimate → Phosphate + Chorismate in the cytosol. Chorismate Synthase (EC 4.2.3.5), encoded by fnt:HMPREF0405_00829.
- Chorismate → Prephenate in the cytosol. Chorismate Mutase (EC 5.4.99.5), encoded by fnt:HMPREF0405_02106 or fnc:HMPREF0946_01177.
- H+ + Prephenate → Phenylpyruvate + H2O + CO2 in the cytosol. Prephenate Dehydratase (EC 4.2.1.51, 4.2.1.91), encoded by ipo:Ilyop_1568.
- Oxaloacetate + Pretyrosine ⇌ L-Aspartate + Prephenate in the cytosol. L-arogenate:2-oxoglutarate aminotransferase (EC 2.6.1.57, 2.6.1.78), encoded by fnc:HMPREF0946_00904.
- L-Glutamine + Chorismate → Pyruvate + L-Glutamate + H+ + Anthranilate in the cytosol. ANS (EC 4.1.3.27), encoded by bba:Bd0234 or sen:SACE_5354.
- Anthranilate + PRPP → N-5-phosphoribosyl-anthranilate + PPi + H+ in the cytosol. ANPRT (EC 2.4.2.18), encoded by daa:AKL17_1428.
- NH3 + Chorismate → H2O + Pyruvate + H+ + Anthranilate in the cytosol. Chorismate Pyruvate-Lyase (Amino-Accepting; Anthranilate-Forming) (EC 4.1.3.27), encoded by bba:Bd0234 or sen:SACE_5354.
- H2O + Phosphoenolpyruvate + D-Erythrose4-phosphate → DAHP + Phosphate in the cytosol. Dahpsyn-Rxn.N (EC 2.5.1.54, 4.1.2.15), encoded by fnc:HMPREF0946_01724.
- DAHP → Phosphate + 5-Dehydroquinate in the cytosol. 3-Dehydroquinate-Synthase-Rxn.D (EC 4.2.3.4), no gene assigned.
- 5-Dehydroquinate ⇌ 3-Dehydroshikimate + H2O in the cytosol. 3-DEHYDROQUINATE-DEHYDRATASE-RXN (EC 4.2.1.10), encoded by fnc:HMPREF0946_01903.
- NADP + Shikimate ⇌ NADPH + H+ + 3-Dehydroshikimate in the cytosol. Shikimate 5-Dehydrogenase (EC 1.1.1.25, 1.1.1.282), encoded by fnt:HMPREF0405_02107.

Genes: fnt:HMPREF0405_02106, fnc:HMPREF0946_01177, fnc:HMPREF0946_01903, daa:AKL17_1428, ipo:Ilyop_1568, fnc:HMPREF0946_00301, fnc:HMPREF0946_01724, fnt:HMPREF0405_02107, fnc:HMPREF0946_00404, fnt:HMPREF0405_00829, fnc:HMPREF0946_00904, bba:Bd0234, sen:SACE_5354